AGORA 1.03 Streptococcus salivarius JIM8777: Terpenoid backbone biosynthesis
Organism: Streptococcus salivarius JIM8777
11 reactions and 1 gene.

- Glyceraldehyde 3-phosphate + proton + pyruvate -> carbon dioxide + 1-deoxy-D-xylulose 5-phosphate in the cytosol. 1-deoxy-D-xylulose 5-phosphate synthase (EC 2.2.1.7), no gene assigned.
- 1-deoxy-D-xylulose 5-phosphate + proton + Nicotinamide adenine dinucleotide phosphate - reduced -> 2-C-methyl-D-erythritol 4-phosphate + Nicotinamide adenine dinucleotide phosphate in the cytosol. 1-deoxy-D-xylulose reductoisomerase (EC 1.1.1.267), no gene assigned.
- 2-C-methyl-D-erythritol 4-phosphate + CTP + proton -> 4-(cytidine 5-diphospho)-2-C-methyl-D-erythritol + Diphosphate in the cytosol. 2-C-methyl-D-erythritol 4-phosphate cytidylyltransferase (EC 2.7.7.60), no gene assigned.
- 4-(cytidine 5-diphospho)-2-C-methyl-D-erythritol + ATP -> 2-phospho-4-(cytidine 5-diphospho)-2-C-methyl-D-erythritol + ADP + proton in the cytosol. 4-(cytidine 5-diphospho)-2-C-methyl-D-erythritol kinase (EC 2.7.1.148), no gene assigned.
- 2-phospho-4-(cytidine 5-diphospho)-2-C-methyl-D-erythritol -> 2-C-methyl-D-erythritol 2,4-cyclodiphosphate + CMP in the cytosol. 2-C-methyl-D-erythritol 2,4-cyclodiphosphate synthase (EC 4.6.1.12), no gene assigned.
- 2-C-methyl-D-erythritol 2,4-cyclodiphosphate + Nicotinamide adenine dinucleotide - reduced -> 1-hydroxy-2-methyl-2-(E)-butenyl 4-diphosphate + Water + Nicotinamide adenine dinucleotide in the cytosol. 2C-methyl-D-erythritol 2,4 cyclodiphosphate dehydratase, no gene assigned.
- 1-hydroxy-2-methyl-2-(E)-butenyl 4-diphosphate + proton + Nicotinamide adenine dinucleotide - reduced -> Dimethylallyl diphosphate + Water + Nicotinamide adenine dinucleotide in the cytosol. 1-hydroxy-2-methyl-2-(E)-butenyl 4-diphosphate reductase (dmpp) (EC 1.17.1.2), no gene assigned.
- 2-trans,6-trans,10-trans-geranylgeranyl diphosphate(3-) + Isopentenyl diphosphate -> all-trans-Pentaprenyl diphosphate + Diphosphate in the cytosol. geranylgeranyltranstransferase (EC 2.5.1.81), encoded by g.26457.CDS.218.
- Isopentenyl diphosphate + all-trans-Pentaprenyl diphosphate -> all-trans-Hexaprenyl diphosphate + Diphosphate in the cytosol. trans-pentaprenyltranstransferase (EC 2.5.1.-), encoded by g.26457.CDS.218.
- all-trans-Hexaprenyl diphosphate + Isopentenyl diphosphate -> all-trans-Heptaprenyl diphosphate + Diphosphate in the cytosol. trans-hexaprenyltranstransferase (EC 2.5.1.-), encoded by g.26457.CDS.218.
- all-trans-Heptaprenyl diphosphate + Isopentenyl diphosphate -> all-trans-Octaprenyl diphosphate + Diphosphate in the cytosol. all-trans-Heptaprenyltransferase, encoded by g.26457.CDS.218.